AGORA2 Helicobacter pylori GAM265BSii: Fatty acid synthesis
Organism: Helicobacter pylori GAM265BSii
99 reactions and 6 genes.
Reactions are grouped by the subsystem they have in other AGORA2 strains.

reaction | equation | compartment | EC | gene rule | PMID
2-methylpropionyl-ACPmalonyl-[acyl-carrier-protein] C-acyltransferase (decarboxylating) | 2-methylpropionyl-ACP,isobutyryl-ACP + H+ + Malonyl-[acyl-carrier protein] -> 4-methyl-3-oxo-pentanoyl-ACP + acyl carrier protein + CO2 | cytoplasm | 2.3.1.41 | HMPREF1421_RS09225 and HMPREF1421_RS09785 | -
4-methyl-3-oxo-pentanoyl-ACPNADP+ oxidoreductase | 4-methyl-3-oxo-pentanoyl-ACP + H+ + NADPH <-> 4-methyl-3-hydroxy-pentanoyl-ACP + NADP+ | cytoplasm | 1.1.1.100 | HMPREF1421_RS09235 or HMPREF1421_RS07215 | -
3-methylbutanoyl-ACPmalonyl-[acyl-carrier-protein] C-acyltransferase (decarboxylating) | 3-methylbutanoyl-ACP,isovaleryl-ACP + H+ + Malonyl-[acyl-carrier protein] -> 5-methyl-3-oxo-hexanoyl-ACP + acyl carrier protein + CO2 | cytoplasm | 2.3.1.41 | HMPREF1421_RS09785 and HMPREF1421_RS09225 | -
5-methyl-3-oxo-hexanoyl-ACPNADP+ oxidoreductase | 5-methyl-3-oxo-hexanoyl-ACP + H+ + NADPH <-> 5-methyl-3-hydroxy-hexanoyl-ACP + NADP+ | cytoplasm | 1.1.1.100 | HMPREF1421_RS09235 or HMPREF1421_RS07215 | -
5-methyl-3-hydroxy-hexanoyl-ACP hydro-lyase | 5-methyl-3-hydroxy-hexanoyl-ACP -> 5-methyl-trans-hex-2-enoyl-ACP + H2O | cytoplasm | 4.2.1.59 | - | -
5-methyl-trans-hex-2-enoyl-ACPNAD+ oxidoreductase (A-specific) | 5-methyl-trans-hex-2-enoyl-ACP + H+ + NADH -> 5-methyl-hexanoyl-ACP + NAD+ | cytoplasm | 1.3.1.9 | HMPREF1421_RS09750 | -
5-methyl-hexanoyl-ACPmalonyl-[acyl-carrier-protein] C-acyltransferase (decarboxylating) | 5-methyl-hexanoyl-ACP + H+ + Malonyl-[acyl-carrier protein] -> 7-methyl-3-oxo-octanoyl-ACP + acyl carrier protein + CO2 | cytoplasm | 2.3.1.41 | HMPREF1421_RS09785 and HMPREF1421_RS09225 | -
7-methyl-3-oxo-octanoyl-ACPNADP+ oxidoreductase | 7-methyl-3-oxo-octanoyl-ACP + H+ + NADPH <-> 7-methyl-3-hydroxy-octanoyl-ACP + NADP+ | cytoplasm | 1.1.1.100 | HMPREF1421_RS09235 or HMPREF1421_RS07215 | -
7-methyl-3-hydroxy-octanoyl-ACP hydro-lyase | 7-methyl-3-hydroxy-octanoyl-ACP -> 7-methyl-trans-oct-2-enoyl-ACP + H2O | cytoplasm | 4.2.1.59 | - | -
7-methyl-trans-oct-2-enoyl-ACPNAD+ oxidoreductase (A-specific) | 7-methyl-trans-oct-2-enoyl-ACP + H+ + NADH -> 7-methyl-octanoyl-ACP + NAD+ | cytoplasm | 1.3.1.9 | HMPREF1421_RS09750 | -
7-methyl-octanoyl-ACPmalonyl-[acyl-carrier-protein] C-acyltransferase (decarboxylating) | 7-methyl-octanoyl-ACP + H+ + Malonyl-[acyl-carrier protein] -> 9-methyl-3-oxo-decanoyl-ACP + acyl carrier protein + CO2 | cytoplasm | 2.3.1.41 | HMPREF1421_RS09225 and HMPREF1421_RS09785 | -
9-methyl-3-oxo-decanoyl-ACPNADP+ oxidoreductase | 9-methyl-3-oxo-decanoyl-ACP + H+ + NADPH <-> 9-methyl-3-hydroxy-decanoyl-ACP + NADP+ | cytoplasm | 1.1.1.100 | HMPREF1421_RS09235 or HMPREF1421_RS07215 | -
9-methyl-3-hydroxy-decanoyl-ACP hydro-lyase | 9-methyl-3-hydroxy-decanoyl-ACP -> 9-methyl-trans-dec-2-enoyl-ACP + H2O | cytoplasm | 4.2.1.59 | - | -
9-methyl-trans-dec-2-enoyl-ACPNAD+ oxidoreductase (A-specific) | 9-methyl-trans-dec-2-enoyl-ACP + H+ + NADH -> 9-methyl-decanoyl-ACP + NAD+ | cytoplasm | 1.3.1.9 | HMPREF1421_RS09750 | -
9-methyl-decanoyl-ACPmalonyl-[acyl-carrier-protein] C-acyltransferase (decarboxylating) | 9-methyl-decanoyl-ACP + H+ + Malonyl-[acyl-carrier protein] -> 11-methyl-3-oxo-dodecanoyl-ACP + acyl carrier protein + CO2 | cytoplasm | 2.3.1.41 | HMPREF1421_RS09225 and HMPREF1421_RS09785 | -
11-methyl-3-oxo-dodecanoyl-ACPNADP+ oxidoreductase | 11-methyl-3-oxo-dodecanoyl-ACP + H+ + NADPH <-> 11-methyl-3-hydroxy-dodecanoyl-ACP + NADP+ | cytoplasm | 1.1.1.100 | HMPREF1421_RS07215 or HMPREF1421_RS09235 | -
11-methyl-3-hydroxy-dodecanoyl-ACP hydro-lyase | 11-methyl-3-hydroxy-dodecanoyl-ACP -> 11-methyl-trans-dodec-2-enoyl-ACP + H2O | cytoplasm | 4.2.1.59 | - | -
11-methyl-trans-dodec-2-enoyl-ACPNAD+ oxidoreductase (A-specific) | 11-methyl-trans-dodec-2-enoyl-ACP + H+ + NADH -> 11-methyl-dodecanoyl-ACP + NAD+ | cytoplasm | 1.3.1.9 | HMPREF1421_RS09750 | -
11-methyl-dodecanoyl-ACPmalonyl-[acyl-carrier-protein] C-acyltransferase (decarboxylating) | 11-methyl-dodecanoyl-ACP + H+ + Malonyl-[acyl-carrier protein] -> 13-methyl-3-oxo-tetra-decanoyl-ACP + acyl carrier protein + CO2 | cytoplasm | 2.3.1.41 | HMPREF1421_RS09225 and HMPREF1421_RS09785 | -
13-methyl-3-oxo-tetra-decanoyl-ACPNADP+ oxidoreductase | 13-methyl-3-oxo-tetra-decanoyl-ACP + H+ + NADPH <-> 13-methyl-3-hydroxy-tetra-decanoyl-ACP + NADP+ | cytoplasm | 1.1.1.100 | HMPREF1421_RS07215 or HMPREF1421_RS09235 | -
13-methyl-3-hydroxy-tetra-decanoyl-ACP hydro-lyase | 13-methyl-3-hydroxy-tetra-decanoyl-ACP -> 13-methyl-trans-tetra-dec-2-enoyl-ACP + H2O | cytoplasm | 4.2.1.59 | - | -
13-methyl-trans-tetra-dec-2-enoyl-ACPNAD+ oxidoreductase (A-specific) | 13-methyl-trans-tetra-dec-2-enoyl-ACP + H+ + NADH -> 13-methyl-tetra-decanoyl-ACP + NAD+ | cytoplasm | 1.3.1.9 | HMPREF1421_RS09750 | -
13-methyl-tetra-decanoyl-ACPmalonyl-[acyl-carrier-protein] C-acyltransferase (decarboxylating) | 13-methyl-tetra-decanoyl-ACP + H+ + Malonyl-[acyl-carrier protein] -> 15-methyl-3-oxo-hexa-decanoyl-ACP + acyl carrier protein + CO2 | cytoplasm | 2.3.1.41 | HMPREF1421_RS09225 and HMPREF1421_RS09785 | -
15-methyl-3-oxo-hexa-decanoyl-ACPNADP+ oxidoreductase | 15-methyl-3-oxo-hexa-decanoyl-ACP + H+ + NADPH <-> 15-methyl-3-hydroxy-hexa-decanoyl-ACP + NADP+ | cytoplasm | 1.1.1.100 | HMPREF1421_RS07215 or HMPREF1421_RS09235 | -
15-methyl-3-hydroxy-hexa-decanoyl-ACP hydro-lyase | 15-methyl-3-hydroxy-hexa-decanoyl-ACP -> 15-methyl-trans-hexa-dec-2-enoyl-ACP + H2O | cytoplasm | 4.2.1.59 | - | -
15-methyl-trans-hexa-dec-2-enoyl-ACPNAD+ oxidoreductase (A-specific) | 15-methyl-trans-hexa-dec-2-enoyl-ACP + H+ + NADH -> 15-methyl-hexa-decanoyl-ACP + NAD+ | cytoplasm | 1.3.1.9 | HMPREF1421_RS09750 | -
4-methyl-3-oxo-hexanoyl-ACPmalonyl-[acyl-carrier-protein] C-acyltransferase (decarboxylating) | 2-methylbutanoyl-ACP,2-methylbutyryl-ACP + H+ + Malonyl-[acyl-carrier protein] -> 4-methyl-3-oxo-hexanoyl-ACP + acyl carrier protein + CO2 | cytoplasm | 2.3.1.41 | HMPREF1421_RS09785 and HMPREF1421_RS09225 | -
4-methyl-3-oxo-hexanoyl-ACPNADP+ oxidoreductase | 4-methyl-3-oxo-hexanoyl-ACP + H+ + NADPH <-> 4-methyl-3-hydroxy-hexanoyl-ACP + NADP+ | cytoplasm | 1.1.1.100 | HMPREF1421_RS07215 or HMPREF1421_RS09235 | -
4-methyl-3-hydroxy-hexanoyl-ACP hydro-lyase | 4-methyl-3-hydroxy-hexanoyl-ACP -> 4-methyl-trans-hex-2-enoyl-ACP + H2O | cytoplasm | 4.2.1.59 | - | -
4-methyl-trans-hex-2-enoyl-ACPNAD+ oxidoreductase (A-specific) | 4-methyl-trans-hex-2-enoyl-ACP + H+ + NADH -> 4-methyl-hexanoyl-ACP + NAD+ | cytoplasm | 1.3.1.9 | HMPREF1421_RS09750 | -
4-methyl-hexanoyl-ACPmalonyl-[acyl-carrier-protein] C-acyltransferase (decarboxylating) | 4-methyl-hexanoyl-ACP + H+ + Malonyl-[acyl-carrier protein] -> 6-methyl-3-oxo-octanoyl-ACP + acyl carrier protein + CO2 | cytoplasm | 2.3.1.41 | HMPREF1421_RS09785 and HMPREF1421_RS09225 | -
6-methyl-3-oxo-octanoyl-ACPNADP+ oxidoreductase | 6-methyl-3-oxo-octanoyl-ACP + H+ + NADPH <-> 6-methyl-3-hydroxy-octanoyl-ACP + NADP+ | cytoplasm | 1.1.1.100 | HMPREF1421_RS09235 or HMPREF1421_RS07215 | -
6-methyl-3-hydroxy-octanoyl-ACP hydro-lyase | 6-methyl-3-hydroxy-octanoyl-ACP -> 6-methyl-trans-oct-2-enoyl-ACP + H2O | cytoplasm | 4.2.1.59 | - | -
6-methyl-trans-oct-2-enoyl-ACPNAD+ oxidoreductase (A-specific) | 6-methyl-trans-oct-2-enoyl-ACP + H+ + NADH -> 6-methyl-octanoyl-ACP + NAD+ | cytoplasm | 1.3.1.9 | HMPREF1421_RS09750 | -
6-methyl-octanoyl-ACPmalonyl-[acyl-carrier-protein] C-acyltransferase (decarboxylating) | 6-methyl-octanoyl-ACP + H+ + Malonyl-[acyl-carrier protein] -> 8-methyl-3-oxo-decanoyl-ACP + acyl carrier protein + CO2 | cytoplasm | 2.3.1.41 | HMPREF1421_RS09225 and HMPREF1421_RS09785 | -
8-methyl-3-oxo-decanoyl-ACPNADP+ oxidoreductase | 8-methyl-3-oxo-decanoyl-ACP + H+ + NADPH <-> 8-methyl-3-hydroxy-decanoyl-ACP + NADP+ | cytoplasm | 1.1.1.100 | HMPREF1421_RS09235 or HMPREF1421_RS07215 | -
8-methyl-3-hydroxy-decanoyl-ACP hydro-lyase | 8-methyl-3-hydroxy-decanoyl-ACP -> 8-methyl-trans-dec-2-enoyl-ACP + H2O | cytoplasm | 4.2.1.59 | - | -
8-methyl-trans-dec-2-enoyl-ACPNAD+ oxidoreductase (A-specific) | 8-methyl-trans-dec-2-enoyl-ACP + H+ + NADH -> 8-methyl-decanoyl-ACP + NAD+ | cytoplasm | 1.3.1.9 | HMPREF1421_RS09750 | -
8-methyl-decanoyl-ACPmalonyl-[acyl-carrier-protein] C-acyltransferase (decarboxylating) | 8-methyl-decanoyl-ACP + H+ + Malonyl-[acyl-carrier protein] -> 10-methyl-3-oxo-dodecanoyl-ACP + acyl carrier protein + CO2 | cytoplasm | 2.3.1.41 | HMPREF1421_RS09785 and HMPREF1421_RS09225 | -
10-methyl-3-oxo-dodecanoyl-ACPNADP+ oxidoreductase | 10-methyl-3-oxo-dodecanoyl-ACP + H+ + NADPH <-> 10-methyl-3-hydroxy-dodecanoyl-ACP + NADP+ | cytoplasm | 1.1.1.100 | HMPREF1421_RS07215 or HMPREF1421_RS09235 | -
10-methyl-3-hydroxy-dodecanoyl-ACP hydro-lyase | 10-methyl-3-hydroxy-dodecanoyl-ACP -> 10-methyl-trans-dodec-2-enoyl-ACP + H2O | cytoplasm | 4.2.1.59 | - | -
10-methyl-trans-dodec-2-enoyl-ACPNAD+ oxidoreductase (A-specific) | 10-methyl-trans-dodec-2-enoyl-ACP + H+ + NADH -> 10-methyl-dodecanoyl-ACP + NAD+ | cytoplasm | 1.3.1.9 | HMPREF1421_RS09750 | -
10-methyl-dodecanoyl-ACPmalonyl-[acyl-carrier-protein] C-acyltransferase (decarboxylating) | 10-methyl-dodecanoyl-ACP + H+ + Malonyl-[acyl-carrier protein] -> 12-methyl-3-oxo-tetra-decanoyl-ACP + acyl carrier protein + CO2 | cytoplasm | 2.3.1.41 | HMPREF1421_RS09785 and HMPREF1421_RS09225 | -
12-methyl-3-oxo-tetra-decanoyl-ACPNADP+ oxidoreductase | 12-methyl-3-oxo-tetra-decanoyl-ACP + H+ + NADPH <-> 12-methyl-3-hydroxy-tetra-decanoyl-ACP + NADP+ | cytoplasm | 1.1.1.100 | HMPREF1421_RS07215 or HMPREF1421_RS09235 | -
12-methyl-3-hydroxy-tetra-decanoyl-ACP hydro-lyase | 12-methyl-3-hydroxy-tetra-decanoyl-ACP -> 12-methyl-trans-tetra-dec-2-enoyl-ACP + H2O | cytoplasm | 4.2.1.59 | - | -
12-methyl-trans-tetra-dec-2-enoyl-ACPNAD+ oxidoreductase (A-specific) | 12-methyl-trans-tetra-dec-2-enoyl-ACP + H+ + NADH -> 12-methyl-tetra-decanoyl-ACP + NAD+ | cytoplasm | 1.3.1.9 | HMPREF1421_RS09750 | -
12-methyl-tetra-decanoyl-ACPmalonyl-[acyl-carrier-protein] C-acyltransferase (decarboxylating) | 12-methyl-tetra-decanoyl-ACP + H+ + Malonyl-[acyl-carrier protein] -> 14-methyl-3-oxo-hexa-decanoyl-ACP + acyl carrier protein + CO2 | cytoplasm | 2.3.1.41 | HMPREF1421_RS09225 and HMPREF1421_RS09785 | -
14-methyl-3-oxo-hexa-decanoyl-ACPNADP+ oxidoreductase | 14-methyl-3-oxo-hexa-decanoyl-ACP + H+ + NADPH <-> 14-methyl-3-hydroxy-hexa-decanoyl-ACP + NADP+ | cytoplasm | 1.1.1.100 | HMPREF1421_RS09235 or HMPREF1421_RS07215 | -
14-methyl-3-hydroxy-hexa-decanoyl-ACP hydro-lyase | 14-methyl-3-hydroxy-hexa-decanoyl-ACP -> 14-methyl-trans-hexa-dec-2-enoyl-ACP + H2O | cytoplasm | 4.2.1.59 | - | -
14-methyl-trans-hexa-dec-2-enoyl-ACPNAD+ oxidoreductase (A-specific) | 14-methyl-trans-hexa-dec-2-enoyl-ACP + H+ + NADH -> 14-methyl-hexa-decanoyl-ACP + NAD+ | cytoplasm | 1.3.1.9 | HMPREF1421_RS09750 | -
10-methyl-trans-undec-2-enoyl-ACPNAD+ oxidoreductase (A-specific) | 10-methyl-trans-undec-2-enoyl-ACP + H+ + NADH -> 10-methyl-undecanoyl-ACP + NAD+ | cytoplasm | 1.3.1.9 | HMPREF1421_RS09750 | -
10-methyl-undecanoyl-ACPmalonyl-[acyl-carrier-protein] C-acyltransferase (decarboxylating) | 10-methyl-undecanoyl-ACP + H+ + Malonyl-[acyl-carrier protein] -> 12-methyl-3-oxo-tridecanoyl-ACP + acyl carrier protein + CO2 | cytoplasm | 2.3.1.41 | HMPREF1421_RS09225 and HMPREF1421_RS09785 | -
12-methyl-3-oxo-tridecanoyl-ACPNADP+ oxidoreductase | 12-methyl-3-oxo-tridecanoyl-ACP + H+ + NADPH <-> 12-methyl-3-hydroxy-tridecanoyl-ACP + NADP+ | cytoplasm | 1.1.1.100 | HMPREF1421_RS09235 or HMPREF1421_RS07215 | -
12-methyl-trans-tridec-2-enoyl-ACPNAD+ oxidoreductase (A-specific) | 12-methyl-trans-tridec-2-enoyl-ACP + H+ + NADH -> 12-methyl-tridecanoyl-ACP + NAD+ | cytoplasm | 1.3.1.9 | HMPREF1421_RS09750 | -
12-methyl-tridecanoyl-ACPmalonyl-[acyl-carrier-protein] C-acyltransferase (decarboxylating) | 12-methyl-tridecanoyl-ACP + H+ + Malonyl-[acyl-carrier protein] -> 14-methyl-3-oxo-pentadecanoyl-ACP + acyl carrier protein + CO2 | cytoplasm | 2.3.1.41 | HMPREF1421_RS09225 and HMPREF1421_RS09785 | -
14-methyl-3-oxo-pentadecanoyl-ACPNADP+ oxidoreductase | 14-methyl-3-oxo-pentadecanoyl-ACP + H+ + NADPH <-> 14-methyl-3-hydroxy-pentadecanoyl-ACP + NADP+ | cytoplasm | 1.1.1.100 | HMPREF1421_RS07215 or HMPREF1421_RS09235 | -
14-methyl-trans-pentadec-2-enoyl-ACPNAD+ oxidoreductase (A-specific) | 14-methyl-trans-pentadec-2-enoyl-ACP + H+ + NADH -> 14-methyl-pentadecanoyl-ACP + NAD+ | cytoplasm | 1.3.1.9 | HMPREF1421_RS09750 | -
4-methyl-trans-pent-2-enoyl-ACPNAD+ oxidoreductase (A-specific) | 4-methyl-trans-pent-2-enoyl-ACP + H+ + NADH -> 4-methyl-pentanoyl-ACP + NAD+ | cytoplasm | 1.3.1.9 | HMPREF1421_RS09750 | -
4-methyl-pentanoyl-ACPmalonyl-[acyl-carrier-protein] C-acyltransferase (decarboxylating) | 4-methyl-pentanoyl-ACP + H+ + Malonyl-[acyl-carrier protein] -> 6-methyl-3-oxo-heptanoyl-ACP + acyl carrier protein + CO2 | cytoplasm | 2.3.1.41 | HMPREF1421_RS09785 and HMPREF1421_RS09225 | -
6-methyl-3-oxo-heptanoyl-ACPNADP+ oxidoreductase | 6-methyl-3-oxo-heptanoyl-ACP + H+ + NADPH <-> 6-methyl-3-hydroxy-heptanoyl-ACP + NADP+ | cytoplasm | 1.1.1.100 | HMPREF1421_RS07215 or HMPREF1421_RS09235 | -
6-methyl-trans-hept-2-enoyl-ACPNAD+ oxidoreductase (A-specific) | 6-methyl-trans-hept-2-enoyl-ACP + H+ + NADH -> 6-methyl-heptanoyl-ACP + NAD+ | cytoplasm | 1.3.1.9 | HMPREF1421_RS09750 | -
6-methyl-heptanoyl-ACPmalonyl-[acyl-carrier-protein] C-acyltransferase (decarboxylating) | 6-methyl-heptanoyl-ACP + H+ + Malonyl-[acyl-carrier protein] -> 8-methyl-3-oxo-nonanoyl-ACP + acyl carrier protein + CO2 | cytoplasm | 2.3.1.41 | HMPREF1421_RS09225 and HMPREF1421_RS09785 | -
8-methyl-3-oxo-nonanoyl-ACPNADP+ oxidoreductase | 8-methyl-3-oxo-nonanoyl-ACP + H+ + NADPH <-> 8-methyl-3-hydroxy-nonanoyl-ACP + NADP+ | cytoplasm | 1.1.1.100 | HMPREF1421_RS07215 or HMPREF1421_RS09235 | -
8-methyl-trans-non-2-enoyl-ACPNAD+ oxidoreductase (A-specific) | 8-methyl-trans-non-2-enoyl-ACP + H+ + NADH -> 8-methyl-nonanoyl-ACP + NAD+ | cytoplasm | 1.3.1.9 | HMPREF1421_RS09750 | -
8-methyl-nonanoyl-ACPmalonyl-[acyl-carrier-protein] C-acyltransferase (decarboxylating) | 8-methyl-nonanoyl-ACP + H+ + Malonyl-[acyl-carrier protein] -> 10-methyl-3-oxo-undecanoyl-ACP + acyl carrier protein + CO2 | cytoplasm | 2.3.1.41 | HMPREF1421_RS09785 and HMPREF1421_RS09225 | -
10-methyl-3-oxo-undecanoyl-ACPNADP+ oxidoreductase | 10-methyl-3-oxo-undecanoyl-ACP + H+ + NADPH <-> 10-methyl-3-hydroxy-undecanoyl-ACP + NADP+ | cytoplasm | 1.1.1.100 | HMPREF1421_RS09235 or HMPREF1421_RS07215 | -
beta-ketoacyl-ACP synthase | Acetyl-ACP + H+ + Malonyl-[acyl-carrier protein] -> acyl carrier protein + Acetoacetyl-ACP + CO2 | cytoplasm | 2.3.1.41 | HMPREF1421_RS09785 and HMPREF1421_RS09225 | -
3-oxoacyl-[acyl-carrier-protein] reductase (n-C4:0) | Acetoacetyl-ACP + H+ + NADPH <-> (3R)-3-Hydroxyacyl-[acyl-carrier protein] + NADP+ | cytoplasm | 1.1.1.100 | HMPREF1421_RS09235 or HMPREF1421_RS07215 or WP_001160858.1 | -
3-hydroxyacyl-[acyl-carrier-protein] dehydratase (n-C4:0) | (3R)-3-Hydroxyacyl-[acyl-carrier protein] -> But-2-enoyl-[acyl-carrier protein] + H2O | cytoplasm | 4.2.1.59 | - | -
enoyl-[acyl-carrier-protein] reductase (NADH) (n-C4:0) | But-2-enoyl-[acyl-carrier protein] + H+ + NADH -> Butyryl-ACP (n-C4:0ACP) + NAD+ | cytoplasm | 1.3.1.9 | HMPREF1421_RS09750 | -
3-oxoacyl-[acyl-carrier-protein] synthase (n-C6:0) | Butyryl-ACP (n-C4:0ACP) + H+ + Malonyl-[acyl-carrier protein] -> 3-Oxohexanoyl-[acyl-carrier protein] + acyl carrier protein + CO2 | cytoplasm | 2.3.1.41 | HMPREF1421_RS09225 and HMPREF1421_RS09785 | -
3-oxoacyl-[acyl-carrier-protein] reductase (n-C6:0) | 3-Oxohexanoyl-[acyl-carrier protein] + H+ + NADPH <-> (R)-3-Hydroxyhexanoyl-[acyl-carrier protein] + NADP+ | cytoplasm | 1.1.1.100 | HMPREF1421_RS07215 or HMPREF1421_RS09235 or WP_001160858.1 | -
3-hydroxyacyl-[acyl-carrier-protein] dehydratase (n-C6:0) | (R)-3-Hydroxyhexanoyl-[acyl-carrier protein] -> H2O + trans-Hex-2-enoyl-[acyl-carrier protein] | cytoplasm | 4.2.1.59 | - | -
enoyl-[acyl-carrier-protein] reductase (NADH) (n-C6:0) | H+ + NADH + trans-Hex-2-enoyl-[acyl-carrier protein] -> Hexanoyl-ACP (n-C6:0ACP) + NAD+ | cytoplasm | 1.3.1.9 | HMPREF1421_RS09750 | -
3-oxoacyl-[acyl-carrier-protein] synthase (n-C8:0) | H+ + Hexanoyl-ACP (n-C6:0ACP) + Malonyl-[acyl-carrier protein] -> 3-Oxooctanoyl-[acyl-carrier protein] + acyl carrier protein + CO2 | cytoplasm | 2.3.1.41 | HMPREF1421_RS09785 and HMPREF1421_RS09225 | -
3-oxoacyl-[acyl-carrier-protein] reductase (n-C8:0) | 3-Oxooctanoyl-[acyl-carrier protein] + H+ + NADPH <-> (R)-3-Hydroxyoctanoyl-[acyl-carrier protein] + NADP+ | cytoplasm | 1.1.1.100 | HMPREF1421_RS09235 or HMPREF1421_RS07215 or WP_001160858.1 | -
3-hydroxyacyl-[acyl-carrier-protein] dehydratase (n-C8:0) | (R)-3-Hydroxyoctanoyl-[acyl-carrier protein] -> H2O + trans-Oct-2-enoyl-[acyl-carrier protein] | cytoplasm | 4.2.1.59 | - | -
enoyl-[acyl-carrier-protein] reductase (NADH) (n-C8:0) | H+ + NADH + trans-Oct-2-enoyl-[acyl-carrier protein] -> NAD+ + Octanoyl-ACP (n-C8:0ACP) | cytoplasm | 1.3.1.9 | HMPREF1421_RS09750 | -
3-oxoacyl-[acyl-carrier-protein] synthase (n-C10:0) | H+ + Malonyl-[acyl-carrier protein] + Octanoyl-ACP (n-C8:0ACP) -> 3-Oxodecanoyl-[acyl-carrier protein] + acyl carrier protein + CO2 | cytoplasm | 2.3.1.41 | HMPREF1421_RS09785 and HMPREF1421_RS09225 | -
3-oxoacyl-[acyl-carrier-protein] reductase (n-C10:0) | 3-Oxodecanoyl-[acyl-carrier protein] + H+ + NADPH <-> (R)-3-Hydroxydecanoyl-[acyl-carrier protein] + NADP+ | cytoplasm | 1.1.1.100 | HMPREF1421_RS09235 or HMPREF1421_RS07215 or WP_001160858.1 | -
3-hydroxyacyl-[acyl-carrier-protein] dehydratase (n-C10:0) | (R)-3-Hydroxydecanoyl-[acyl-carrier protein] -> H2O + trans-Dec-2-enoyl-[acyl-carrier protein] | cytoplasm | 4.2.1.59 | - | -
enoyl-[acyl-carrier-protein] reductase (NADH) (n-C10:0) | H+ + NADH + trans-Dec-2-enoyl-[acyl-carrier protein] -> Decanoyl-ACP (n-C10:0ACP) + NAD+ | cytoplasm | 1.3.1.9 | HMPREF1421_RS09750 | -
3-oxoacyl-[acyl-carrier-protein] synthase (n-C12:0) | Decanoyl-ACP (n-C10:0ACP) + H+ + Malonyl-[acyl-carrier protein] -> 3-Oxododecanoyl-[acyl-carrier protein] + acyl carrier protein + CO2 | cytoplasm | 2.3.1.41 | HMPREF1421_RS09785 and HMPREF1421_RS09225 | -
3-oxoacyl-[acyl-carrier-protein] reductase (n-C12:0) | 3-Oxododecanoyl-[acyl-carrier protein] + H+ + NADPH <-> (R)-3-Hydroxydodecanoyl-[acyl-carrier protein] + NADP+ | cytoplasm | 1.1.1.100 | HMPREF1421_RS09235 or HMPREF1421_RS07215 or WP_001160858.1 | -
3-hydroxyacyl-[acyl-carrier-protein] dehydratase (n-C12:0) | (R)-3-Hydroxydodecanoyl-[acyl-carrier protein] -> H2O + trans-Dodec-2-enoyl-[acyl-carrier protein] | cytoplasm | 4.2.1.59 | - | -
enoyl-[acyl-carrier-protein] reductase (NADH) (n-C12:0) | H+ + NADH + trans-Dodec-2-enoyl-[acyl-carrier protein] -> Dodecanoyl-ACP (n-C12:0ACP) + NAD+ | cytoplasm | 1.3.1.9 | HMPREF1421_RS09750 | -
3-oxoacyl-[acyl-carrier-protein] synthase (n-C14:0) | Dodecanoyl-ACP (n-C12:0ACP) + H+ + Malonyl-[acyl-carrier protein] -> 3-Oxotetradecanoyl-[acyl-carrier protein] + acyl carrier protein + CO2 | cytoplasm | 2.3.1.41 | HMPREF1421_RS09785 and HMPREF1421_RS09225 | -
3-oxoacyl-[acyl-carrier-protein] reductase (n-C14:0) | 3-Oxotetradecanoyl-[acyl-carrier protein] + H+ + NADPH <-> (R)-3-Hydroxytetradecanoyl-[acyl-carrier protein] + NADP+ | cytoplasm | 1.1.1.100 | HMPREF1421_RS09235 or HMPREF1421_RS07215 or WP_001160858.1 | -
3-hydroxyacyl-[acyl-carrier-protein] dehydratase (n-C14:0) | (R)-3-Hydroxytetradecanoyl-[acyl-carrier protein] -> H2O + trans-Tetradec-2-enoyl-[acyl-carrier protein] | cytoplasm | 4.2.1.59 | - | -
enoyl-[acyl-carrier-protein] reductase (NADH) (n-C14:0) | H+ + NADH + trans-Tetradec-2-enoyl-[acyl-carrier protein] -> Myristoyl-ACP (n-C14:0ACP) + NAD+ | cytoplasm | 1.3.1.9 | HMPREF1421_RS09750 | -
3-oxoacyl-[acyl-carrier-protein] synthase (n-C16:0) | H+ + Malonyl-[acyl-carrier protein] + Myristoyl-ACP (n-C14:0ACP) -> 3-Oxohexadecanoyl-[acyl-carrier protein] + acyl carrier protein + CO2 | cytoplasm | 2.3.1.41 | HMPREF1421_RS09225 and HMPREF1421_RS09785 | -
3-oxoacyl-[acyl-carrier-protein] reductase (n-C16:0) | 3-Oxohexadecanoyl-[acyl-carrier protein] + H+ + NADPH <-> R-3-hydroxypalmitoyl-[acyl-carrier protein] + NADP+ | cytoplasm | 1.1.1.100 | HMPREF1421_RS09235 or HMPREF1421_RS07215 or WP_001160858.1 | -
3-hydroxyacyl-[acyl-carrier-protein] dehydratase (n-C16:0) | R-3-hydroxypalmitoyl-[acyl-carrier protein] -> H2O + trans-Hexadec-2-enoyl-[acyl-carrier protein] | cytoplasm | 4.2.1.59 | - | -
enoyl-[acyl-carrier-protein] reductase (NADH) (n-C16:0) | H+ + NADH + trans-Hexadec-2-enoyl-[acyl-carrier protein] -> NAD+ + Palmitoyl-ACP (n-C16:0ACP) | cytoplasm | 1.3.1.9 | HMPREF1421_RS09750 | -
3-oxoacyl-[acyl-carrier-protein] synthase (n-C18:0) | H+ + Malonyl-[acyl-carrier protein] + Palmitoyl-ACP (n-C16:0ACP) -> 3-Oxooctadecanoyl-[acyl-carrier protein] + acyl carrier protein + CO2 | cytoplasm | 2.3.1.41 | HMPREF1421_RS09225 and HMPREF1421_RS09785 | -
3-oxoacyl-[acyl-carrier-protein] reductase (n-C18:0) | 3-Oxooctadecanoyl-[acyl-carrier protein] + H+ + NADPH <-> (R)-3-Hydroxyoctadecanoyl-[acyl-carrier protein] + NADP+ | cytoplasm | 1.1.1.100 | HMPREF1421_RS09235 or HMPREF1421_RS07215 | -
3-hydroxyacyl-[acyl-carrier-protein] dehydratase (n-C18:0) | (R)-3-Hydroxyoctadecanoyl-[acyl-carrier protein] -> H2O + trans-octadec-2-enoyl-[acyl-carrier protein] | cytoplasm | 4.2.1.59 | - | -
enoyl-[acyl-carrier-protein] reductase (NADH) (n-C18:0) | H+ + NADH + trans-octadec-2-enoyl-[acyl-carrier protein] -> NAD+ + Octadecanoyl-ACP (n-C18:0ACP) | cytoplasm | 1.3.1.9 | HMPREF1421_RS09750 | -
Fatty Acid Synthase Polyunsaturated Fatty Acid Biosynthesis | 3-Oxostearoyl-ACP + H+ + NADPH -> 3-Hydroxystearoyl-ACP + NADP+ | cytoplasm | 2.3.1.85 | WP_001160858.1 | -